Holdemania_0 (cgj-tang/MAMBO_MCMC_run): Pyruvate metabolism
Organism: an organism or community that the file does not name
6 reactions and 8 genes.
The model file names no subsystems; reactions are grouped by the subsystem or pathway that their identifiers have in BiGG, VMH, KEGG or MetaCyc, so a group may be only a fragment of its pathway.

1. S Lactoylglutathione methylglyoxal lyase isomerizing (rxn01834_c0), EC 4.4.1.5
   (R)-S-Lactoylglutathione <=> GSH + 2-Oxopropanal  (cytosol_0)
   Genes: kb|g.2177.peg.2183

2. Acetyl-CoA:formate C-acetyltransferase (rxn00157_c0), EC 2.3.1.54
   Acetyl-CoA + Formate <=> CoA + Pyruvate  (cytosol_0)
   Genes: (kb|g.2177.peg.2668) or (kb|g.2177.peg.2403)

3. (S)-Lactate:ferricytochrome-c 2-oxidoreductase (rxn00145_c0), EC 1.1.2.3
   2 Cytochrome c3+ + L-Lactate <=> Pyruvate + 2 H+ + 2 Cytochrome c2+  (cytosol_0)
   Genes: (kb|g.2177.peg.2453) or (kb|g.2177.peg.2001)

4. ATP:pyruvate,orthophosphate phosphotransferase (rxn00151_c0), EC 2.7.9.1
   ATP + Phosphate + Pyruvate + H+ <=> PPi + AMP + Phosphoenolpyruvate  (cytosol_0)
   Genes: kb|g.2177.peg.672

5. (S)-Malate:NADP+ oxidoreductase(oxaloacetate-decarboxylating) (rxn00161_c0), EC 1.1.1.40
   NADP + L-Malate => NADPH + CO2 + Pyruvate  (cytosol_0)
   Genes: kb|g.2177.peg.1126

6. Acetyl phosphate phosphohydrolase (rxn00227_c0), EC 3.6.1.7
   H2O + Acetylphosphate => Phosphate + Acetate + 2 H+  (cytosol_0)
   Genes: kb|g.2177.peg.1440

Genes: kb|g.2177.peg.2183, kb|g.2177.peg.2668, kb|g.2177.peg.2403, kb|g.2177.peg.1126, kb|g.2177.peg.1440, kb|g.2177.peg.2453, kb|g.2177.peg.2001, kb|g.2177.peg.672